AGORA2 Escherichia coli O111 H11 str CVM9553: ROS detoxification
Organism: Escherichia coli O111 H11 str CVM9553
3 reactions and 8 genes.

- 2 H+ + 2 superoxide -> Hydrogen peroxide + O2 in the cytosol. Superoxide Dismutase (EC 1.15.1.1), encoded by BC10_RS13640 or BC10_RS26495 or (BC10_RS17680 or BC10_RS26545). KEGG R00275; MetaNetX MNXR104498.
- Hydrogen peroxide + Reduced thioredoxin -> 2 H2O + Oxidized thioredoxin in the cytosol. hydrogen peroxide reductase (thioredoxin) (EC 1.11.1.7), encoded by BC10_RS06550. MetaNetX MNXR84323.
- 2 Hydrogen peroxide -> 2 H2O + O2 in the cytosol. Hydrogen-Peroxide:Hydrogen-Peroxide Oxidoreductase Ec:1.11.1.6, encoded by BC10_RS02835 or BC10_RS11640 or BC10_RS16650. MetaNetX MNXR1045.

Genes: BC10_RS13640, BC10_RS26495, BC10_RS17680, BC10_RS26545, BC10_RS06550, BC10_RS02835, BC10_RS11640, BC10_RS16650